Riboflavin metabolism in Leifsonia xyli subsp. xyli str. CTCB07
Subsystem of Leifsonia xyli subsp. xyli str. CTCB07 (ModelSEED/ProjectNotebooks), a genome-scale metabolic model of Leifsonia xyli subsp. xyli str. CTCB07. It holds 9 reactions and 7 genes.
The model file names no subsystems; reactions are grouped by the subsystem or pathway that their identifiers have in BiGG, VMH, KEGG or MetaCyc, so a group may be only a fragment of its pathway.

reaction | equation | compartment | EC | gene rule | PMID
GTP 7,8-8,9-dihydrolase (pyrophosphate-forming) | GTP + 3 H2O => Formate + 2,5-Diamino-6-(5'-phosphoribosylamino)-4-pyrimidineone + PPi + H+ | cytosol | 3.5.4.25 | peg_1456 | -
2,5-Diamino-6-hydroxy-4-(5-phosphoribosylamino)-pyrimidine | 2,5-Diamino-6-(5'-phosphoribosylamino)-4-pyrimidineone + H2O + H+ => 5-Amino-6--5-phosphoribosylaminouracil + NH3 | cytosol | 3.5.4.26 | peg_1458 | -
5-amino-6-(5-phosphoribitylamino)uracil:NADP+ 1'-oxidoreductase | NADP + 5-Amino-6--5-phosphoribitylaminouracil <=> NADPH + 5-Amino-6--5-phosphoribosylaminouracil + H+ | cytosol | 1.1.1.193 | peg_982 or peg_1458 | -
pyrimidine phosphatase | 5-Amino-6--5-phosphoribitylaminouracil + H2O => Phosphate + 4--1-D-Ribitylamino-5-aminouracil + H+ | cytosol | 3.1.3.-, 3.1.3.104 | GAP | -
6,7-Dimethyl-8-(1-D-ribityl)lumazine:6,7-dimethyl-8-(1-D-ribityl) | 4--1-D-Ribitylamino-5-aminouracil + 3-4-dihydroxy-2-butanone4-phosphate <=> Phosphate + 6-7-Dimethyl-8--1-D-ribityllumazine + 2 H2O + H+ | cytosol | 2.5.1.78 | peg_1455 | -
6,7-Dimethyl-8-(1-D-ribityl)lumazine:6,7-dimethyl-8-(1-D-ribityl) | 2 6-7-Dimethyl-8--1-D-ribityllumazine => 4--1-D-Ribitylamino-5-aminouracil + Riboflavin | cytosol | 2.5.1.9 | peg_1457 | -
ATP:riboflavin 5'-phosphotransferase | Riboflavin + ATP <=> FMN + ADP | cytosol | 2.7.1.26 | peg_131 | -
ATP:FMN adenylyltransferase | FMN + ATP => FAD + PPi | cytosol | 2.7.7.2 | peg_131 | -
3,4-Dihydroxy-2-butanone 4-phosphate synthase | D-Ribulose5-phosphate => Formate + 3-4-dihydroxy-2-butanone4-phosphate + H+ | cytosol | 4.1.99.12 | peg_1456 | -

Genes: peg_1456, peg_131, GAP, peg_1455, peg_982, peg_1458, peg_1457